A KEGG organism pathway
Organism: Asticcacaulis sp. DW145 (Prokaryotes > Bacteria > Alphaproteobacteria > Asticcacaulis)
Derived from the reference map by orthology, which does not show that the pathway is active here.
Only part of this genome's gene assignments is listed here.

## Reaction sequence 1
1) Glycine + Lipoylprotein <=> [Protein]-S8-aminomethyldihydrolipoyllysine + CO2 (R03425, EC 1.4.4.2). Catalysed by glycine cleavage system P protein (glycine dehydrogenase): gcvP (ATDW_14070).
2) [Protein]-S8-aminomethyldihydrolipoyllysine + Tetrahydrofolate <=> Dihydrolipoylprotein + 5,10-Methylenetetrahydrofolate + Ammonia (R04125, EC 2.1.2.10). Catalysed by glycine cleavage system T protein (aminomethyltransferase): gcvT (ATDW_14090).
3) Dihydrolipoylprotein => Lipoylprotein. Dihydrolipoylprotein + NAD+ <=> Lipoylprotein + NADH + H+ (R03815, EC 1.8.1.4). Catalysed by dihydrolipoyl dehydrogenase: lpdA (ATDW_02260), lpdA (ATDW_29200).
4) From the substrate of step 2: Glycine + Tetrahydrofolate => Ammonia + 5,10-Methylenetetrahydrofolate. Glycine + Tetrahydrofolate + NAD+ <=> 5,10-Methylenetetrahydrofolate + Ammonia + CO2 + NADH + H+ (R01221, EC 1.4.1.27). Catalysed by glycine cleavage system P protein (glycine dehydrogenase): gcvP; dihydrolipoyl dehydrogenase: lpdA; glycine cleavage system T protein (aminomethyltransferase): gcvT; glycine cleavage system H protein: gcvH (ATDW_14080).

## Reaction sequence 2 (genes listed for only part of it)
1) L-Aspartate => 4-Phospho-L-aspartate. ATP + L-Aspartate <=> ADP + 4-Phospho-L-aspartate (R00480, EC 2.7.2.4). Catalysed by aspartate kinase: ATDW_23380.
2) 4-Phospho-L-aspartate => L-Aspartate 4-semialdehyde. Reaction R02291.
3) L-Aspartate 4-semialdehyde <=> L-Homoserine. L-Homoserine + NAD+ <=> L-Aspartate 4-semialdehyde + NADH + H+ (R01773, EC 1.1.1.3). Catalysed by homoserine dehydrogenase: ATDW_09780. Alternatively: L-Homoserine + NADP+ <=> L-Aspartate 4-semialdehyde + NADPH + H+ (R01775, EC 1.1.1.3). Catalysed by homoserine dehydrogenase: ATDW_09780.
4) L-Homoserine => O-Phospho-L-homoserine. ATP + L-Homoserine <=> ADP + O-Phospho-L-homoserine (R01771, EC 2.7.1.39). Catalysed by homoserine kinase type II: thrB (ATDW_21830).
5) O-Phospho-L-homoserine => L-Threonine. O-Phospho-L-homoserine + H2O <=> L-Threonine + Orthophosphate (R01466, EC 4.2.3.1). Catalysed by threonine synthase: thrC (ATDW_21690).

## Reaction sequence 3 (genes listed for only part of it)
1) 3-Phospho-D-glycerate <=> 3-Phosphonooxypyruvate. 3-Phospho-D-glycerate + NAD+ <=> 3-Phosphonooxypyruvate + NADH + H+ (R01513, EC 1.1.1.95). Catalysed by D-3-phosphoglycerate dehydrogenase / 2-oxoglutarate reductase: serA (ATDW_19740).
2) 3-Phosphonooxypyruvate <=> O-Phospho-L-serine. O-Phospho-L-serine + 2-Oxoglutarate <=> 3-Phosphonooxypyruvate + L-Glutamate (R04173, EC 2.6.1.52). Catalysed by phosphoserine aminotransferase: ATDW_16160.
3) O-Phospho-L-serine => L-Serine. Reaction R00582.

## Further reactions
- Glycine <=> L-Serine. 5,10-Methylenetetrahydrofolate + Glycine + H2O <=> Tetrahydrofolate + L-Serine (R00945, EC 2.1.2.1). Catalysed by glycine hydroxymethyltransferase: ATDW_29450.
- L-Serine => Pyruvate. L-Serine <=> Pyruvate + Ammonia (R00220, EC 4.3.1.17, 4.3.1.19). Catalysed by L-serine dehydratase: ATDW_18570; threonine dehydratase: ATDW_21540.
- Aminoacetone => Methylglyoxal. Aminoacetone + H2O + Oxygen <=> Methylglyoxal + Ammonia + Hydrogen peroxide (R02529, EC 1.4.3.4). Catalysed by monoamine oxidase: ATDW_37050.
- Glycine => 5-Aminolevulinate. Succinyl-CoA + Glycine <=> 5-Aminolevulinate + CoA + CO2 (R00830, EC 2.3.1.37). Catalysed by 5-aminolevulinate synthase: hemA (ATDW_29490).
- L-Threonine => 2-Oxobutanoate. L-Threonine <=> 2-Oxobutanoate + Ammonia (R00996, EC 4.3.1.19). Catalysed by threonine dehydratase: ATDW_21540.
- L-Serine => L-Tryptophan. L-Serine + Indoleglycerol phosphate <=> L-Tryptophan + D-Glyceraldehyde 3-phosphate + H2O (R02722, EC 4.2.1.20). Catalysed by tryptophan synthase alpha chain: ATDW_22000.
- D-Glycerate <=> Hydroxypyruvate. D-Glycerate + NAD+ <=> Hydroxypyruvate + NADH + H+ (R01388, EC 1.1.1.81). Catalysed by glyoxylate/hydroxypyruvate reductase: ATDW_25150.
- D-Glycerate <=> Hydroxypyruvate. D-Glycerate + NADP+ <=> Hydroxypyruvate + NADPH + H+ (R01392, EC 1.1.1.79, 1.1.1.81). Catalysed by glyoxylate/hydroxypyruvate reductase: ATDW_25150.
- D-Glycerate => 3-Phospho-D-glycerate. ATP + D-Glycerate <=> ADP + 3-Phospho-D-glycerate (R01514, EC 2.7.1.31). Catalysed by D-glycerate 3-kinase: ATDW_36250.
- 2-Phospho-D-glycerate <=> 3-Phospho-D-glycerate (R01518, EC 5.4.2.11). Catalysed by 2,3-bisphosphoglycerate-dependent phosphoglycerate mutase: gpmA (ATDW_07180); 2,3-bisphosphoglycerate-dependent phosphoglycerate mutase: ATDW_31540.

Name of this pathway: Glycine, serine and threonine metabolism - Asticcacaulis sp. DW145
KEGG pathway astd00260
Class: Metabolism > Amino acid metabolism

## Modules complete in this genome
- Glycine cleavage system (M00621)
